One subsystem of agita_genomic (mishakula-group/Dechloromonas_agitata_GSM), a genome-scale metabolic model of an organism or community that the file does not name: 5 reactions and 2 genes.

1. L-serine ammonia-lyase, EC 4.3.1.19, 4.2.1.16
   L-Serine-c0 -> Pyruvate-c0 + NH3-c0  (cytosol)
   Genes: NZ_KI912532_1_993246_991717
   KEGG R00220, R00223; MetaNetX MNXR104339

2. L-Serine hydro-lyase, EC 4.3.1.17, 4.2.1.13
   L-Serine-c0 <-> H2O-c0 + Dehydroalanine-c0  (cytosol)
   Genes: NZ_KI912532_1_993246_991717
   KEGG R00590; MetaNetX MNXR104344

3. 2-Aminoacrylate aminohydrolase, EC 4.3.1.17, 4.2.1.13
   H2O-c0 + Dehydroalanine-c0 -> Pyruvate-c0 + NH3-c0  (cytosol)
   Genes: NZ_KI912532_1_993246_991717
   KEGG R08698; MetaNetX MNXR94778

4. 5,10-Methylenetetrahydrofolate:glycine hydroxymethyltransferase, EC 2.1.2.1
   H2O-c0 + Glycine-c0 + 5-10-Methylenetetrahydrofolate <-> L-Serine-c0 + Tetrahydrofolate  (cytosol)
   Genes: NZ_KI912532_1_1529234_1530475
   KEGG R00945; MetaNetX MNXR100142

5. 5,10-methylenetetrahydromethanopterin:glycine hydroxymethyltransferase, EC 2.1.2.1
   L-Serine-c0 + H4MPT-c0 -> H2O-c0 + Glycine-c0 + 5,10-Methylenetetrahydromethanopterin  (cytosol)
   Genes: NZ_KI912532_1_1529234_1530475 Closed in the default model.

Subsystem: glycine betaine degradation III